Transport in Komagataella phaffii GS115 (part 5 of 31)
Subsystem of modelPP_Humantransferin (edkerk/pcSecYeastSpecies), a genome-scale metabolic model of Komagataella phaffii GS115. It holds 6212 reactions and 186 genes.
The model file names no subsystems; reactions are grouped by the subsystem or pathway that their identifiers have in BiGG, VMH, KEGG or MetaCyc, so a group may be only a fragment of its pathway.

- PAS_chr4_0213_folding [mitochondrion] -> RPIx_no_2_rvs_complex [cytoplasm]. RPIx_no_2_rvs_complex_formation, no gene assigned.
- PAS_FragB_0009_peptide [cytoplasm] -> PAS_FragB_0009_peptide [mitochondrion]. Importing PAS_FragB_0009 into m, no gene assigned.
- PAS_FragB_0009_subunit [mitochondrion] -> PAS_FragB_0009_subunit [cytoplasm]. export PAS_FragB_0009 subunit from m, no gene assigned.
- PAS_FragB_0019_peptide [cytoplasm] -> PAS_FragB_0019_peptide [nucleus]. Importing PAS_FragB_0019 into n, no gene assigned.
- PAS_FragB_0019_subunit [nucleus] -> PAS_FragB_0019_subunit [cytoplasm]. export PAS_FragB_0019 subunit from n, no gene assigned.
- 14 H2O [cytoplasm] + 14 ATP [cytoplasm] + PAS_FragB_0040_translocate_3 [cytoplasm] -> 14 H+ [cytoplasm] + 14 Phosphate [cytoplasm] + 14 ADP [cytoplasm] + PAS_FragB_0040 [endoplasmic reticulum]. PAS_FragB_0040_Post_translation_PSTA_sec_BIP_NEFS_complex, no gene assigned.
- H2O [cytoplasm] + PAS_FragB_0040_translocate_3 [cytoplasm] -> PAS_FragB_0040 [endoplasmic reticulum] + PAS_FragB_0040_sp [endoplasmic reticulum]. PAS_FragB_0040_Signal peptidase, no gene assigned.
- PAS_FragB_0040_sp [endoplasmic reticulum] -> PAS_FragB_0040_sp [cytoplasm]. PAS_FragB_0040_export sp to cytosol, no gene assigned.
- 8 Ubiquitin_for_Transfer [cytoplasm] + PAS_FragB_0040_OG_M1_M9_misf_G5 [endoplasmic reticulum] -> 8 Ubiquitin [cytoplasm] + PAS_FragB_0040_OG_M1_M9_misf_G6 [cytoplasm]. PAS_FragB_0040_OG_M1_M9_Survaliancecplx formation of misfoled protein_Yos9p_Hrd1p_Hrd3p, no gene assigned.
- PAS_FragB_0040_OG_M1_M9_misf_G6 [cytoplasm] -> 2 N-Acetyl-D-glucosamine 1-phosphate [cytoplasm] + 8 D-Mannose [endoplasmic reticulum] + PAS_FragB_0040_misfolding [cytoplasm]. PAS FragB 0040 OG M1 M9 ERAD sec Dsk2p Rad23p Png1p Uba1p complex, no gene assigned.
- PAS_FragB_0040_OG_M1_M8_COP_coated [endoplasmic reticulum] -> PAS_FragB_0040_OG_M1_M8_COP_coated [cytoplasm]. PAS_FragB_0040_OG_M1_M8_COPII_common_ERGLA_Sec12p_Sar1p_Sec23p_Sec24p_Erv29p COPII formation, no gene assigned.
- H2O [cytoplasm] + GTP [cytoplasm] + PAS_FragB_0040_OG_M1_M8_COP_coated [cytoplasm] -> H+ [cytoplasm] + Phosphate [cytoplasm] + GDP [cytoplasm] + PAS_FragB_0040_OG_M1_M8 [Golgi]. PAS_FragB_0040_OG_M1_M8_COPII_common_ERGLA_Ypt1p_Uso1p_Bet3p_Bet5p_Trs20p_Trs23p_Trs31p_Trs33p COPII fusion, no gene assigned.
- 2 H2O [cytoplasm] + 2 GTP [cytoplasm] + PAS_FragB_0040_OG_M1_M8_GNG_G4_GOG_G1_mature [Golgi] -> 2 H+ [cytoplasm] + 2 Phosphate [cytoplasm] + 2 GDP [cytoplasm] + PAS_FragB_0040_OG_M1_M8_GNG_G4_GOG_G1_mature_COPI_G1 [cytoplasm]. PAS FragB 0040 OG M1 M8 GNG G4 GOG G1 mature GLER COPI formation Arf1p Gea2p Rer1p Erd2p Cop1p Sec26p Sec27p Sec21p Ret2p Sec28p Ret3p, no gene assigned.
- PAS_FragB_0040_OG_M1_M8_GNG_G4_GOG_G1_mature_COPI_G1 [cytoplasm] -> PAS_FragB_0040_mature [endoplasmic reticulum]. PAS FragB 0040 OG M1 M8 GNG G4 GOG G1 mature GLER COPI uncoating and fission Rer1p Ret2p Cop1p Sec27p Sec21p Bet1p, no gene assigned.
- PAS_FragB_0042_peptide [cytoplasm] -> PAS_FragB_0042_peptide [mitochondrion]. Importing PAS_FragB_0042 into m, no gene assigned.
- PAS_FragB_0042_subunit [mitochondrion] -> PAS_FragB_0042_subunit [cytoplasm]. export PAS_FragB_0042 subunit from m, no gene assigned.
- PAS_FragB_0053_peptide [cytoplasm] -> PAS_FragB_0053_peptide [mitochondrion]. Importing PAS_FragB_0053 into m, no gene assigned.
- PAS_FragB_0053_subunit [mitochondrion] -> PAS_FragB_0053_subunit [cytoplasm]. export PAS_FragB_0053 subunit from m, no gene assigned.
- 16 H2O [cytoplasm] + 16 ATP [cytoplasm] + PAS_c034_0024_translocate_3 [cytoplasm] -> 16 H+ [cytoplasm] + 16 Phosphate [cytoplasm] + 16 ADP [cytoplasm] + PAS_c034_0024 [endoplasmic reticulum]. PAS_c034_0024_Post_translation_PSTA_sec_BIP_NEFS_complex, no gene assigned.
- H2O [cytoplasm] + PAS_c034_0024_translocate_3 [cytoplasm] -> PAS_c034_0024 [endoplasmic reticulum] + PAS_c034_0024_sp [endoplasmic reticulum]. PAS_c034_0024_Signal peptidase, no gene assigned.
- PAS_c034_0024_sp [endoplasmic reticulum] -> PAS_c034_0024_sp [cytoplasm]. PAS_c034_0024_export sp to cytosol, no gene assigned.
- 8 Ubiquitin_for_Transfer [cytoplasm] + PAS_c034_0024_misf_G5 [endoplasmic reticulum] -> 8 Ubiquitin [cytoplasm] + PAS_c034_0024_misf_G6 [cytoplasm]. PAS_c034_0024_Survaliancecplx formation of misfoled protein_Yos9p_Hrd1p_Hrd3p, no gene assigned.
- PAS_c034_0024_COP_coated [endoplasmic reticulum] -> PAS_c034_0024_COP_coated [cytoplasm]. PAS_c034_0024_COPII_common_ERGLA_Sec12p_Sar1p_Sec23p_Sec24p_Erv29p COPII formation, no gene assigned.
- H2O [cytoplasm] + GTP [cytoplasm] + PAS_c034_0024_COP_coated [cytoplasm] -> H+ [cytoplasm] + Phosphate [cytoplasm] + GDP [cytoplasm] + PAS_c034_0024 [Golgi]. PAS_c034_0024_COPII_common_ERGLA_Ypt1p_Uso1p_bug1p_Bet3p_Bet5p_Trs20p_Trs23p_Trs31p_Trs33p COPII fusion, no gene assigned.
- H2O [cytoplasm] + GTP [cytoplasm] + PAS_c034_0024_mature [Golgi] -> H+ [cytoplasm] + Phosphate [cytoplasm] + GDP [cytoplasm] + PAS_c034_0024_folding [cell envelope]. PAS c034 0024 mature LDSV Arf1p Sec3p Sec5p Sec6p Sec8p Sec10p Sec15p Exo70p Exo84p Sec4p Chc1p Clc1p, no gene assigned.
- PAS_c034_0024_folding [cell envelope] -> BTNt2i_no_1_fwd_complex [cytoplasm]. BTNt2i_no_1_fwd_complex_formation, no gene assigned.
- PAS_c034_0024_folding [cell envelope] -> PNTOt2_no_1_fwd_complex [cytoplasm]. PNTOt2_no_1_fwd_complex_formation, no gene assigned.
- PAS_c034_0024_folding [cell envelope] -> PNTOt2_no_1_rvs_complex [cytoplasm]. PNTOt2_no_1_rvs_complex_formation, no gene assigned.
- 7 H2O [cytoplasm] + 7 ATP [cytoplasm] + PAS_c034_0025_translocate_3 [cytoplasm] -> 7 H+ [cytoplasm] + 7 Phosphate [cytoplasm] + 7 ADP [cytoplasm] + PAS_c034_0025 [endoplasmic reticulum]. PAS_c034_0025_Post_translation_PSTA_sec_BIP_NEFS_complex, no gene assigned.
- H2O [cytoplasm] + PAS_c034_0025_translocate_3 [cytoplasm] -> PAS_c034_0025 [endoplasmic reticulum] + PAS_c034_0025_sp [endoplasmic reticulum]. PAS_c034_0025_Signal peptidase, no gene assigned.
- PAS_c034_0025_sp [endoplasmic reticulum] -> PAS_c034_0025_sp [cytoplasm]. PAS_c034_0025_export sp to cytosol, no gene assigned.
- 8 Ubiquitin_for_Transfer [cytoplasm] + PAS_c034_0025_misf_G5 [endoplasmic reticulum] -> 8 Ubiquitin [cytoplasm] + PAS_c034_0025_misf_G6 [cytoplasm]. PAS_c034_0025_ERADM_sec_Sbh1p_Sss1p_Ssh1p_Cdc48p_Ubx2p_Ufd1p_Npl4p_complex, no gene assigned.
- PAS_c034_0025_COP_coated [endoplasmic reticulum] -> PAS_c034_0025_COP_coated [cytoplasm]. PAS_c034_0025_COPII_common_ERGLA_Sec12p_Sar1p_Sec23p_Sec24p_Erv29p COPII formation, no gene assigned.
- H2O [cytoplasm] + GTP [cytoplasm] + PAS_c034_0025_COP_coated [cytoplasm] -> H+ [cytoplasm] + Phosphate [cytoplasm] + GDP [cytoplasm] + PAS_c034_0025 [Golgi]. PAS_c034_0025_COPII_common_ERGLA_Ypt1p_Uso1p_bug1p_Bet3p_Bet5p_Trs20p_Trs23p_Trs31p_Trs33p COPII fusion, no gene assigned.
- 2 H2O [cytoplasm] + 2 GTP [cytoplasm] + PAS_c034_0025_mature [Golgi] -> 2 H+ [cytoplasm] + 2 Phosphate [cytoplasm] + 2 GDP [cytoplasm] + PAS_c034_0025_mature_COPI_G1 [cytoplasm]. PAS c034 0025 mature GLER COPI formation Arf1p Gea2p Rer1p Erd2p Cop1p Sec26p Sec27p Sec21p Ret2p Sec28p Ret3p, no gene assigned.
- PAS_c034_0025_mature_COPI_G1 [cytoplasm] -> PAS_c034_0025_mature [endoplasmic reticulum]. PAS c034 0025 mature GLER COPI uncoating and fission Rer1p Ret2p Cop1p Sec27p Sec21p Bet1p, no gene assigned.
- PAS_c034_0025_mature [endoplasmic reticulum] -> PAS_c034_0025_folding [endoplasmic reticulum membrane]. PAS_c034_0025_mature_GLER3_final demand, no gene assigned.
- PAS_c034_0025_folding [endoplasmic reticulum membrane] -> CERASE116_no_2_fwd_complex [cytoplasm]. CERASE116_no_2_fwd_complex_formation, no gene assigned.
- PAS_c034_0025_folding [endoplasmic reticulum membrane] -> CERASE118_no_2_fwd_complex [cytoplasm]. CERASE118_no_2_fwd_complex_formation, no gene assigned.
- PAS_c034_0025_folding [endoplasmic reticulum membrane] -> CERASE16d4_no_2_fwd_complex [cytoplasm]. CERASE16d4_no_2_fwd_complex_formation, no gene assigned.
- PAS_c034_0025_folding [endoplasmic reticulum membrane] -> CERASE18d4_no_2_fwd_complex [cytoplasm]. CERASE18d4_no_2_fwd_complex_formation, no gene assigned.
- PAS_c034_0025_folding [endoplasmic reticulum membrane] -> CERASE124_no_2_fwd_complex [cytoplasm]. CERASE124_no_2_fwd_complex_formation, no gene assigned.
- PAS_c034_0025_folding [endoplasmic reticulum membrane] -> CERASE126_no_2_fwd_complex [cytoplasm]. CERASE126_no_2_fwd_complex_formation, no gene assigned.
- PAS_c034_0025_folding [endoplasmic reticulum membrane] -> CERASE224_no_2_fwd_complex [cytoplasm]. CERASE224_no_2_fwd_complex_formation, no gene assigned.
- PAS_c034_0025_folding [endoplasmic reticulum membrane] -> CERASE226_no_2_fwd_complex [cytoplasm]. CERASE226_no_2_fwd_complex_formation, no gene assigned.
- 10 H2O [cytoplasm] + 10 ATP [cytoplasm] + PAS_c034_0037_translocate_3 [cytoplasm] -> 10 H+ [cytoplasm] + 10 Phosphate [cytoplasm] + 10 ADP [cytoplasm] + PAS_c034_0037 [endoplasmic reticulum]. PAS_c034_0037_Post_translation_PSTA_sec_BIP_NEFS_complex, no gene assigned.
- H2O [cytoplasm] + PAS_c034_0037_translocate_3 [cytoplasm] -> PAS_c034_0037 [endoplasmic reticulum] + PAS_c034_0037_sp [endoplasmic reticulum]. PAS_c034_0037_Signal peptidase, no gene assigned.
- PAS_c034_0037_sp [endoplasmic reticulum] -> PAS_c034_0037_sp [cytoplasm]. PAS_c034_0037_export sp to cytosol, no gene assigned.
- 8 Ubiquitin_for_Transfer [cytoplasm] + PAS_c034_0037_M9_misf_G5 [endoplasmic reticulum] -> 8 Ubiquitin [cytoplasm] + PAS_c034_0037_M9_misf_G6 [cytoplasm]. PAS c034 0037 M9 ERADM sec Sbh1p Sss1p Ssh1p Cdc48p Ubx2p Ufd1p Npl4p complex, no gene assigned.
- PAS_c034_0037_M9_misf_G6 [cytoplasm] -> 4 N-Acetyl-D-glucosamine 1-phosphate [cytoplasm] + 14 D-Mannose [endoplasmic reticulum] + PAS_c034_0037_misfolding [cytoplasm]. PAS c034 0037 M9 ERAD sec Dsk2p Rad23p Png1p Uba1p complex, no gene assigned.
- PAS_c034_0037_M8_COP_coated [endoplasmic reticulum] -> PAS_c034_0037_M8_COP_coated [cytoplasm]. PAS_c034_0037_M8_COPII_common_ERGLA_Sec12p_Sar1p_Sec23p_Sec24p_Erv29p COPII formation, no gene assigned.
- H2O [cytoplasm] + GTP [cytoplasm] + PAS_c034_0037_M8_COP_coated [cytoplasm] -> H+ [cytoplasm] + Phosphate [cytoplasm] + GDP [cytoplasm] + PAS_c034_0037_M8 [Golgi]. PAS_c034_0037_M8_COPII_common_ERGLA_Ypt1p_Uso1p_bug1p_Bet3p_Bet5p_Trs20p_Trs23p_Trs31p_Trs33p COPII fusion, no gene assigned.
- 2 H2O [cytoplasm] + 2 GTP [cytoplasm] + PAS_c034_0037_M8_GNG_G4_mature [Golgi] -> 2 H+ [cytoplasm] + 2 Phosphate [cytoplasm] + 2 GDP [cytoplasm] + PAS_c034_0037_M8_GNG_G4_mature_COPI_G1 [cytoplasm]. PAS c034 0037 M8 GNG G4 mature GLER COPI formation Arf1p Gea2p Rer1p Erd2p Cop1p Sec26p Sec27p Sec21p Ret2p Sec28p Ret3p, no gene assigned.
- PAS_c034_0037_M8_GNG_G4_mature_COPI_G1 [cytoplasm] -> PAS_c034_0037_mature [endoplasmic reticulum]. PAS c034 0037 M8 GNG G4 mature GLER COPI uncoating and fission Rer1p Ret2p Cop1p Sec27p Sec21p Bet1p, no gene assigned.
- PAS_c034_0037_mature [endoplasmic reticulum] -> PAS_c034_0037_folding [endoplasmic reticulum membrane]. PAS_c034_0037_M8_GNG_G4_mature_GLER3_final demand, no gene assigned.
- PAS_c034_0037_folding [endoplasmic reticulum membrane] -> GPIMTer_no_14_fwd_complex [cytoplasm]. GPIMTer_no_14_fwd_complex_formation, no gene assigned.
- PAS_c034_0037_folding [endoplasmic reticulum membrane] -> H5MTer_no_15_fwd_complex [cytoplasm]. H5MTer_no_15_fwd_complex_formation, no gene assigned.
- 12 H2O [cytoplasm] + 12 ATP [cytoplasm] + PAS_c121_0002_translocate_3 [cytoplasm] -> 12 H+ [cytoplasm] + 12 Phosphate [cytoplasm] + 12 ADP [cytoplasm] + PAS_c121_0002 [endoplasmic reticulum]. PAS_c121_0002_Post_translation_PSTA_sec_BIP_NEFS_complex, no gene assigned.
- H2O [cytoplasm] + PAS_c121_0002_translocate_3 [cytoplasm] -> PAS_c121_0002 [endoplasmic reticulum] + PAS_c121_0002_sp [endoplasmic reticulum]. PAS_c121_0002_Signal peptidase, no gene assigned.
- PAS_c121_0002_sp [endoplasmic reticulum] -> PAS_c121_0002_sp [cytoplasm]. PAS_c121_0002_export sp to cytosol, no gene assigned.
- 8 Ubiquitin_for_Transfer [cytoplasm] + PAS_c121_0002_M9_misf_G5 [endoplasmic reticulum] -> 8 Ubiquitin [cytoplasm] + PAS_c121_0002_M9_misf_G6 [cytoplasm]. PAS c121 0002 M9 ERADM sec Sbh1p Sss1p Ssh1p Cdc48p Ubx2p Ufd1p Npl4p complex, no gene assigned.
- PAS_c121_0002_M9_misf_G6 [cytoplasm] -> 2 N-Acetyl-D-glucosamine 1-phosphate [cytoplasm] + 7 D-Mannose [endoplasmic reticulum] + PAS_c121_0002_misfolding [cytoplasm]. PAS c121 0002 M9 ERAD sec Dsk2p Rad23p Png1p Uba1p complex, no gene assigned.
- PAS_c121_0002_M8_COP_coated [endoplasmic reticulum] -> PAS_c121_0002_M8_COP_coated [cytoplasm]. PAS_c121_0002_M8_COPII_common_ERGLA_Sec12p_Sar1p_Sec23p_Sec24p_Erv29p COPII formation, no gene assigned.
- H2O [cytoplasm] + GTP [cytoplasm] + PAS_c121_0002_M8_COP_coated [cytoplasm] -> H+ [cytoplasm] + Phosphate [cytoplasm] + GDP [cytoplasm] + PAS_c121_0002_M8 [Golgi]. PAS_c121_0002_M8_COPII_common_ERGLA_Ypt1p_Uso1p_bug1p_Bet3p_Bet5p_Trs20p_Trs23p_Trs31p_Trs33p COPII fusion, no gene assigned.
- 2 H2O [cytoplasm] + 2 GTP [cytoplasm] + PAS_c121_0002_M8_GNG_G4_mature [Golgi] -> 2 H+ [cytoplasm] + 2 Phosphate [cytoplasm] + 2 GDP [cytoplasm] + PAS_c121_0002_M8_GNG_G4_mature_COPI_G1 [cytoplasm]. PAS c121 0002 M8 GNG G4 mature GLER COPI formation Arf1p Gea2p Rer1p Erd2p Cop1p Sec26p Sec27p Sec21p Ret2p Sec28p Ret3p, no gene assigned.
- PAS_c121_0002_M8_GNG_G4_mature_COPI_G1 [cytoplasm] -> PAS_c121_0002_mature [endoplasmic reticulum]. PAS c121 0002 M8 GNG G4 mature GLER COPI uncoating and fission Rer1p Ret2p Cop1p Sec27p Sec21p Bet1p, no gene assigned.
- PAS_c121_0002_mature [endoplasmic reticulum] -> PAS_c121_0002_folding [endoplasmic reticulum membrane]. PAS_c121_0002_M8_GNG_G4_mature_GLER3_final demand, no gene assigned.
- PAS_c121_0002_folding [endoplasmic reticulum membrane] -> G13MT_no_1_fwd_complex [cytoplasm]. G13MT_no_1_fwd_complex_formation, no gene assigned.
- PAS_c121_0002_folding [endoplasmic reticulum membrane] -> G16MT_no_1_fwd_complex [cytoplasm]. G16MT_no_1_fwd_complex_formation, no gene assigned.
- 22 H2O [cytoplasm] + 22 ATP [cytoplasm] + PAS_chr1-1_0002_translocate_3 [cytoplasm] -> 22 H+ [cytoplasm] + 22 Phosphate [cytoplasm] + 22 ADP [cytoplasm] + PAS_chr1-1_0002 [endoplasmic reticulum]. PAS_chr1-1_0002_Post_translation_PSTA_sec_BIP_NEFS_complex, no gene assigned.
- H2O [cytoplasm] + PAS_chr1-1_0002_translocate_3 [cytoplasm] -> PAS_chr1-1_0002 [endoplasmic reticulum] + PAS_chr1-1_0002_sp [endoplasmic reticulum]. PAS_chr1-1_0002_Signal peptidase, no gene assigned.
- PAS_chr1-1_0002_sp [endoplasmic reticulum] -> PAS_chr1-1_0002_sp [cytoplasm]. PAS_chr1-1_0002_export sp to cytosol, no gene assigned.
- 8 Ubiquitin_for_Transfer [cytoplasm] + PAS_chr1-1_0002_misf_G5 [endoplasmic reticulum] -> 8 Ubiquitin [cytoplasm] + PAS_chr1-1_0002_misf_G6 [cytoplasm]. PAS_chr1-1_0002_Survaliancecplx formation of misfoled protein_Yos9p_Hrd1p_Hrd3p, no gene assigned.
- PAS_chr1-1_0002_COP_coated [endoplasmic reticulum] -> PAS_chr1-1_0002_COP_coated [cytoplasm]. PAS_chr1-1_0002_COPII_common_ERGLA_Sec12p_Sar1p_Sec23p_Sec24p_Erv29p COPII formation, no gene assigned.
- H2O [cytoplasm] + GTP [cytoplasm] + PAS_chr1-1_0002_COP_coated [cytoplasm] -> H+ [cytoplasm] + Phosphate [cytoplasm] + GDP [cytoplasm] + PAS_chr1-1_0002 [Golgi]. PAS_chr1-1_0002_COPII_common_ERGLA_Ypt1p_Uso1p_bug1p_Bet3p_Bet5p_Trs20p_Trs23p_Trs31p_Trs33p COPII fusion, no gene assigned.
- H2O [cytoplasm] + GTP [cytoplasm] + PAS_chr1-1_0002_mature [Golgi] -> H+ [cytoplasm] + Phosphate [cytoplasm] + GDP [cytoplasm] + PAS_chr1-1_0002_folding [cell envelope]. PAS chr1-1 0002 mature LDSV Arf1p Sec3p Sec5p Sec6p Sec8p Sec10p Sec15p Exo70p Exo84p Sec4p Chc1p Clc1p, no gene assigned.
- PAS_chr1-1_0002_folding [cell envelope] -> ATPS_no_1_fwd_complex [cytoplasm]. ATPS_no_1_fwd_complex_formation, no gene assigned.
- PAS_chr1-1_0002_folding [cell envelope] -> NTP1_no_3_fwd_complex [cytoplasm]. NTP1_no_3_fwd_complex_formation, no gene assigned.
- H2O [cytoplasm] + PAS_chr1-1_0009_translocate_3 [cytoplasm] -> PAS_chr1-1_0009 [endoplasmic reticulum] + PAS_chr1-1_0009_sp [endoplasmic reticulum]. PAS_chr1-1_0009 Signal peptidase, no gene assigned.
- PAS_chr1-1_0009_sp [endoplasmic reticulum] -> PAS_chr1-1_0009_sp [cytoplasm]. PAS_chr1-1_0009_export sp to cytosol, no gene assigned.
- 8 Ubiquitin_for_Transfer [cytoplasm] + PAS_chr1-1_0009_M9_misf_G5 [endoplasmic reticulum] -> 8 Ubiquitin [cytoplasm] + PAS_chr1-1_0009_M9_misf_G6 [cytoplasm]. PAS chr1-1 0009 M9 ERADM sec Sbh1p Sss1p Ssh1p Cdc48p Ubx2p Ufd1p Npl4p complex, no gene assigned.
- PAS_chr1-1_0009_M9_misf_G6 [cytoplasm] -> 4 N-Acetyl-D-glucosamine 1-phosphate [cytoplasm] + 14 D-Mannose [endoplasmic reticulum] + PAS_chr1-1_0009_misfolding [cytoplasm]. PAS chr1-1 0009 M9 ERAD sec Dsk2p Rad23p Png1p Uba1p complex, no gene assigned.
- PAS_chr1-1_0009_M8_COP_coated [endoplasmic reticulum] -> PAS_chr1-1_0009_M8_COP_coated [cytoplasm]. PAS_chr1-1_0009_M8_COPII_common_ERGLA_Sec12p_Sar1p_Sec23p_Sec24p_Erv29p COPII formation, no gene assigned.
- H2O [cytoplasm] + GTP [cytoplasm] + PAS_chr1-1_0009_M8_COP_coated [cytoplasm] -> H+ [cytoplasm] + Phosphate [cytoplasm] + GDP [cytoplasm] + PAS_chr1-1_0009_M8 [Golgi]. PAS_chr1-1_0009_M8_COPII_common_ERGLA_Ypt1p_Uso1p_bug1p_Bet3p_Bet5p_Trs20p_Trs23p_Trs31p_Trs33p COPII fusion, no gene assigned.
- 2 H2O [cytoplasm] + 2 GTP [cytoplasm] + PAS_chr1-1_0009_M8_GNG_G4_mature [Golgi] -> 2 H+ [cytoplasm] + 2 Phosphate [cytoplasm] + 2 GDP [cytoplasm] + PAS_chr1-1_0009_M8_GNG_G4_mature_COPI_G1 [cytoplasm]. PAS chr1-1 0009 M8 GNG G4 mature GLER COPI formation Arf1p Gea2p Rer1p Erd2p Cop1p Sec26p Sec27p Sec21p Ret2p Sec28p Ret3p, no gene assigned.
- PAS_chr1-1_0009_M8_GNG_G4_mature_COPI_G1 [cytoplasm] -> PAS_chr1-1_0009_mature [endoplasmic reticulum]. PAS chr1-1 0009 M8 GNG G4 mature GLER COPI uncoating and fission Rer1p Ret2p Cop1p Sec27p Sec21p Bet1p, no gene assigned.
- PAS_chr1-1_0009_mature [endoplasmic reticulum] -> PAS_chr1-1_0009_folding [endoplasmic reticulum membrane]. PAS_chr1-1_0009_M8_GNG_G4_mature_GLER3_final demand, no gene assigned.
- PAS_chr1-1_0009_folding [endoplasmic reticulum membrane] -> plbpc_ppe2_no_2_fwd_complex [cytoplasm]. plbpc_ppe2_no_2_fwd_complex_formation, no gene assigned.
- PAS_chr1-1_0009_folding [endoplasmic reticulum membrane] -> LPASE_no_1_fwd_complex [cytoplasm]. LPASE_no_1_fwd_complex_formation, no gene assigned.
- PAS_chr1-1_0009_folding [endoplasmic reticulum membrane] -> lplipa2_no_2_fwd_complex [cytoplasm]. lplipa2_no_2_fwd_complex_formation, no gene assigned.
- 14 H2O [cytoplasm] + 14 ATP [cytoplasm] + PAS_chr1-1_0013_translocate_3 [cytoplasm] -> 14 H+ [cytoplasm] + 14 Phosphate [cytoplasm] + 14 ADP [cytoplasm] + PAS_chr1-1_0013 [endoplasmic reticulum]. PAS_chr1-1_0013_Post_translation_PSTA_sec_BIP_NEFS_complex, no gene assigned.
- H2O [cytoplasm] + PAS_chr1-1_0013_translocate_3 [cytoplasm] -> PAS_chr1-1_0013 [endoplasmic reticulum] + PAS_chr1-1_0013_sp [endoplasmic reticulum]. PAS_chr1-1_0013_Signal peptidase, no gene assigned.
- PAS_chr1-1_0013_sp [endoplasmic reticulum] -> PAS_chr1-1_0013_sp [cytoplasm]. PAS_chr1-1_0013_export sp to cytosol, no gene assigned.
- 8 Ubiquitin_for_Transfer [cytoplasm] + PAS_chr1-1_0013_misf_G5 [endoplasmic reticulum] -> 8 Ubiquitin [cytoplasm] + PAS_chr1-1_0013_misf_G6 [cytoplasm]. PAS_chr1-1_0013_ERADM_sec_Sbh1p_Sss1p_Ssh1p_Cdc48p_Ubx2p_Ufd1p_Npl4p_complex, no gene assigned.
- PAS_chr1-1_0013_COP_coated [endoplasmic reticulum] -> PAS_chr1-1_0013_COP_coated [cytoplasm]. PAS_chr1-1_0013_COPII_common_ERGLA_Sec12p_Sar1p_Sec23p_Sec24p_Erv29p COPII formation, no gene assigned.
- H2O [cytoplasm] + GTP [cytoplasm] + PAS_chr1-1_0013_COP_coated [cytoplasm] -> H+ [cytoplasm] + Phosphate [cytoplasm] + GDP [cytoplasm] + PAS_chr1-1_0013 [Golgi]. PAS_chr1-1_0013_COPII_common_ERGLA_Ypt1p_Uso1p_bug1p_Bet3p_Bet5p_Trs20p_Trs23p_Trs31p_Trs33p COPII fusion, no gene assigned.
- 2 H2O [cytoplasm] + 2 GTP [cytoplasm] + PAS_chr1-1_0013_mature [Golgi] -> 2 H+ [cytoplasm] + 2 Phosphate [cytoplasm] + 2 GDP [cytoplasm] + PAS_chr1-1_0013_mature_COPI_G1 [cytoplasm]. PAS chr1-1 0013 mature GLER COPI formation Arf1p Gea2p Rer1p Erd2p Cop1p Sec26p Sec27p Sec21p Ret2p Sec28p Ret3p, no gene assigned.
- PAS_chr1-1_0013_mature_COPI_G1 [cytoplasm] -> PAS_chr1-1_0013_mature [endoplasmic reticulum]. PAS chr1-1 0013 mature GLER COPI uncoating and fission Rer1p Ret2p Cop1p Sec27p Sec21p Bet1p, no gene assigned.
- PAS_chr1-1_0013_mature [endoplasmic reticulum] -> PAS_chr1-1_0013_folding [endoplasmic reticulum membrane]. PAS_chr1-1_0013_mature_GLER3_final demand, no gene assigned.
- PAS_chr1-1_0013_folding [endoplasmic reticulum membrane] -> CER8DS16_no_1_fwd_complex [cytoplasm]. CER8DS16_no_1_fwd_complex_formation, no gene assigned.
- PAS_chr1-1_0013_folding [endoplasmic reticulum membrane] -> CER8DS18_no_1_fwd_complex [cytoplasm]. CER8DS18_no_1_fwd_complex_formation, no gene assigned.
- PAS_chr1-1_0013_folding [endoplasmic reticulum membrane] -> CER8DS2d16_no_1_fwd_complex [cytoplasm]. CER8DS2d16_no_1_fwd_complex_formation, no gene assigned.
- PAS_chr1-1_0013_folding [endoplasmic reticulum membrane] -> CER8DS2d18_no_1_fwd_complex [cytoplasm]. CER8DS2d18_no_1_fwd_complex_formation, no gene assigned.
- 13 H2O [cytoplasm] + 13 ATP [cytoplasm] + PAS_chr1-1_0028_translocate_3 [cytoplasm] -> 13 H+ [cytoplasm] + 13 Phosphate [cytoplasm] + 13 ADP [cytoplasm] + PAS_chr1-1_0028 [endoplasmic reticulum]. PAS_chr1-1_0028_Post_translation_PSTA_sec_BIP_NEFS_complex, no gene assigned.
- H2O [cytoplasm] + PAS_chr1-1_0028_translocate_3 [cytoplasm] -> PAS_chr1-1_0028 [endoplasmic reticulum] + PAS_chr1-1_0028_sp [endoplasmic reticulum]. PAS_chr1-1_0028_Signal peptidase, no gene assigned.
- PAS_chr1-1_0028_sp [endoplasmic reticulum] -> PAS_chr1-1_0028_sp [cytoplasm]. PAS_chr1-1_0028_export sp to cytosol, no gene assigned.
- 8 Ubiquitin_for_Transfer [cytoplasm] + PAS_chr1-1_0028_misf_G5 [endoplasmic reticulum] -> 8 Ubiquitin [cytoplasm] + PAS_chr1-1_0028_misf_G6 [cytoplasm]. PAS_chr1-1_0028_Survaliancecplx formation of misfoled protein_Yos9p_Hrd1p_Hrd3p, no gene assigned.
- PAS_chr1-1_0028_COP_coated [endoplasmic reticulum] -> PAS_chr1-1_0028_COP_coated [cytoplasm]. PAS_chr1-1_0028_COPII_common_ERGLA_Sec12p_Sar1p_Sec23p_Sec24p_Erv29p COPII formation, no gene assigned.
- H2O [cytoplasm] + GTP [cytoplasm] + PAS_chr1-1_0028_COP_coated [cytoplasm] -> H+ [cytoplasm] + Phosphate [cytoplasm] + GDP [cytoplasm] + PAS_chr1-1_0028 [Golgi]. PAS_chr1-1_0028_COPII_common_ERGLA_Ypt1p_Uso1p_bug1p_Bet3p_Bet5p_Trs20p_Trs23p_Trs31p_Trs33p COPII fusion, no gene assigned.
- 4 H2O [cytoplasm] + 4 GTP [cytoplasm] + PAS_chr1-1_0028_mature [Golgi] -> 4 H+ [cytoplasm] + 4 Phosphate [cytoplasm] + 4 GDP [cytoplasm] + PAS_chr1-1_0028_folding [vacuolar membrane]. PAS_chr1-1_0028_mature_Direct vacuol transit pathway_Apl6p_Aps3p_Apm3p_Apl5p_Vam3p_Clc1p_Chc1p_Arf1p_Swa2p_Vps1p, no gene assigned.
- PAS_chr1-1_0028_folding [vacuolar membrane] -> GALt2_no_2_fwd_complex [cytoplasm]. GALt2_no_2_fwd_complex_formation, no gene assigned.
- PAS_chr1-1_0028_folding [vacuolar membrane] -> GLCt1_no_2_fwd_complex [cytoplasm]. GLCt1_no_2_fwd_complex_formation, no gene assigned.
- PAS_chr1-1_0028_folding [vacuolar membrane] -> GLUt2r_no_5_fwd_complex [cytoplasm]. GLUt2r_no_5_fwd_complex_formation, no gene assigned.
- PAS_chr1-1_0028_folding [vacuolar membrane] -> GLUt2r_no_5_rvs_complex [cytoplasm]. GLUt2r_no_5_rvs_complex_formation, no gene assigned.
- 15 H2O [cytoplasm] + 15 ATP [cytoplasm] + PAS_chr1-1_0030_translocate_3 [cytoplasm] -> 15 H+ [cytoplasm] + 15 Phosphate [cytoplasm] + 15 ADP [cytoplasm] + PAS_chr1-1_0030 [endoplasmic reticulum]. PAS_chr1-1_0030_Post_translation_PSTA_sec_BIP_NEFS_complex, no gene assigned.
- H2O [cytoplasm] + PAS_chr1-1_0030_translocate_3 [cytoplasm] -> PAS_chr1-1_0030 [endoplasmic reticulum] + PAS_chr1-1_0030_sp [endoplasmic reticulum]. PAS_chr1-1_0030_Signal peptidase, no gene assigned.
- PAS_chr1-1_0030_sp [endoplasmic reticulum] -> PAS_chr1-1_0030_sp [cytoplasm]. PAS_chr1-1_0030_export sp to cytosol, no gene assigned.
- 8 Ubiquitin_for_Transfer [cytoplasm] + PAS_chr1-1_0030_M9_misf_G5 [endoplasmic reticulum] -> 8 Ubiquitin [cytoplasm] + PAS_chr1-1_0030_M9_misf_G6 [cytoplasm]. PAS_chr1-1_0030_M9_Survaliancecplx formation of misfoled protein_Yos9p_Hrd1p_Hrd3p, no gene assigned.
- PAS_chr1-1_0030_M9_misf_G6 [cytoplasm] -> 2 N-Acetyl-D-glucosamine 1-phosphate [cytoplasm] + 7 D-Mannose [endoplasmic reticulum] + PAS_chr1-1_0030_misfolding [cytoplasm]. PAS chr1-1 0030 M9 ERAD sec Dsk2p Rad23p Png1p Uba1p complex, no gene assigned.
- PAS_chr1-1_0030_M8_COP_coated [endoplasmic reticulum] -> PAS_chr1-1_0030_M8_COP_coated [cytoplasm]. PAS_chr1-1_0030_M8_COPII_common_ERGLA_Sec12p_Sar1p_Sec23p_Sec24p_Erv29p COPII formation, no gene assigned.
- H2O [cytoplasm] + GTP [cytoplasm] + PAS_chr1-1_0030_M8_COP_coated [cytoplasm] -> H+ [cytoplasm] + Phosphate [cytoplasm] + GDP [cytoplasm] + PAS_chr1-1_0030_M8 [Golgi]. PAS_chr1-1_0030_M8_COPII_common_ERGLA_Ypt1p_Uso1p_bug1p_Bet3p_Bet5p_Trs20p_Trs23p_Trs31p_Trs33p COPII fusion, no gene assigned.
- H2O [cytoplasm] + GTP [cytoplasm] + PAS_chr1-1_0030_M8_GNG_G4_mature [Golgi] -> H+ [cytoplasm] + Phosphate [cytoplasm] + GDP [cytoplasm] + PAS_chr1-1_0030_folding [cell envelope]. PAS chr1-1 0030 M8 GNG G4 mature LDSV Arf1p Sec3p Sec5p Sec6p Sec8p Sec10p Sec15p Exo70p Exo84p Sec4p Chc1p Clc1p, no gene assigned.
- PAS_chr1-1_0030_folding [cell envelope] -> ALAt2r_no_4_fwd_complex [cytoplasm]. ALAt2r_no_4_fwd_complex_formation, no gene assigned.
- PAS_chr1-1_0030_folding [cell envelope] -> ALAt2r_no_4_rvs_complex [cytoplasm]. ALAt2r_no_4_rvs_complex_formation, no gene assigned.
- PAS_chr1-1_0030_folding [cell envelope] -> ARGt2r_no_2_fwd_complex [cytoplasm]. ARGt2r_no_2_fwd_complex_formation, no gene assigned.
- PAS_chr1-1_0030_folding [cell envelope] -> ARGt2r_no_2_rvs_complex [cytoplasm]. ARGt2r_no_2_rvs_complex_formation, no gene assigned.
- PAS_chr1-1_0030_folding [cell envelope] -> ASNt2r_no_4_fwd_complex [cytoplasm]. ASNt2r_no_4_fwd_complex_formation, no gene assigned.
- PAS_chr1-1_0030_folding [cell envelope] -> ASNt2r_no_4_rvs_complex [cytoplasm]. ASNt2r_no_4_rvs_complex_formation, no gene assigned.
- PAS_chr1-1_0030_folding [cell envelope] -> ASPt2r_no_3_fwd_complex [cytoplasm]. ASPt2r_no_3_fwd_complex_formation, no gene assigned.
- PAS_chr1-1_0030_folding [cell envelope] -> ASPt2r_no_3_rvs_complex [cytoplasm]. ASPt2r_no_3_rvs_complex_formation, no gene assigned.
- PAS_chr1-1_0030_folding [cell envelope] -> CYSt2r_no_3_fwd_complex [cytoplasm]. CYSt2r_no_3_fwd_complex_formation, no gene assigned.
- PAS_chr1-1_0030_folding [cell envelope] -> CYSt2r_no_3_rvs_complex [cytoplasm]. CYSt2r_no_3_rvs_complex_formation, no gene assigned.
- PAS_chr1-1_0030_folding [cell envelope] -> GLNt2r_no_4_fwd_complex [cytoplasm]. GLNt2r_no_4_fwd_complex_formation, no gene assigned.
- PAS_chr1-1_0030_folding [cell envelope] -> GLNt2r_no_4_rvs_complex [cytoplasm]. GLNt2r_no_4_rvs_complex_formation, no gene assigned.
- PAS_chr1-1_0030_folding [cell envelope] -> GLUt2r_no_4_fwd_complex [cytoplasm]. GLUt2r_no_4_fwd_complex_formation, no gene assigned.
- PAS_chr1-1_0030_folding [cell envelope] -> GLUt2r_no_4_rvs_complex [cytoplasm]. GLUt2r_no_4_rvs_complex_formation, no gene assigned.
- PAS_chr1-1_0030_folding [cell envelope] -> GLYt2r_no_4_fwd_complex [cytoplasm]. GLYt2r_no_4_fwd_complex_formation, no gene assigned.
- PAS_chr1-1_0030_folding [cell envelope] -> GLYt2r_no_4_rvs_complex [cytoplasm]. GLYt2r_no_4_rvs_complex_formation, no gene assigned.
- PAS_chr1-1_0030_folding [cell envelope] -> HISt2r_no_3_fwd_complex [cytoplasm]. HISt2r_no_3_fwd_complex_formation, no gene assigned.
- PAS_chr1-1_0030_folding [cell envelope] -> HISt2r_no_3_rvs_complex [cytoplasm]. HISt2r_no_3_rvs_complex_formation, no gene assigned.
- PAS_chr1-1_0030_folding [cell envelope] -> ILEt2r_no_2_fwd_complex [cytoplasm]. ILEt2r_no_2_fwd_complex_formation, no gene assigned.
- PAS_chr1-1_0030_folding [cell envelope] -> ILEt2r_no_2_rvs_complex [cytoplasm]. ILEt2r_no_2_rvs_complex_formation, no gene assigned.
- PAS_chr1-1_0030_folding [cell envelope] -> LEUt2r_no_3_fwd_complex [cytoplasm]. LEUt2r_no_3_fwd_complex_formation, no gene assigned.
- PAS_chr1-1_0030_folding [cell envelope] -> LEUt2r_no_3_rvs_complex [cytoplasm]. LEUt2r_no_3_rvs_complex_formation, no gene assigned.
- PAS_chr1-1_0030_folding [cell envelope] -> LYSt2r_no_1_fwd_complex [cytoplasm]. LYSt2r_no_1_fwd_complex_formation, no gene assigned.
- PAS_chr1-1_0030_folding [cell envelope] -> LYSt2r_no_1_rvs_complex [cytoplasm]. LYSt2r_no_1_rvs_complex_formation, no gene assigned.
- PAS_chr1-1_0030_folding [cell envelope] -> METt2r_no_5_fwd_complex [cytoplasm]. METt2r_no_5_fwd_complex_formation, no gene assigned.
- PAS_chr1-1_0030_folding [cell envelope] -> METt2r_no_5_rvs_complex [cytoplasm]. METt2r_no_5_rvs_complex_formation, no gene assigned.
- PAS_chr1-1_0030_folding [cell envelope] -> ORNt2r_no_1_fwd_complex [cytoplasm]. ORNt2r_no_1_fwd_complex_formation, no gene assigned.
- PAS_chr1-1_0030_folding [cell envelope] -> ORNt2r_no_1_rvs_complex [cytoplasm]. ORNt2r_no_1_rvs_complex_formation, no gene assigned.
- PAS_chr1-1_0030_folding [cell envelope] -> PHEt2r_no_2_fwd_complex [cytoplasm]. PHEt2r_no_2_fwd_complex_formation, no gene assigned.
- PAS_chr1-1_0030_folding [cell envelope] -> PHEt2r_no_2_rvs_complex [cytoplasm]. PHEt2r_no_2_rvs_complex_formation, no gene assigned.
- PAS_chr1-1_0030_folding [cell envelope] -> PROt2r_no_2_fwd_complex [cytoplasm]. PROt2r_no_2_fwd_complex_formation, no gene assigned.
- PAS_chr1-1_0030_folding [cell envelope] -> PROt2r_no_2_rvs_complex [cytoplasm]. PROt2r_no_2_rvs_complex_formation, no gene assigned.
- PAS_chr1-1_0030_folding [cell envelope] -> SERt2r_no_5_fwd_complex [cytoplasm]. SERt2r_no_5_fwd_complex_formation, no gene assigned.
- PAS_chr1-1_0030_folding [cell envelope] -> SERt2r_no_5_rvs_complex [cytoplasm]. SERt2r_no_5_rvs_complex_formation, no gene assigned.
- PAS_chr1-1_0030_folding [cell envelope] -> THRt2r_no_3_fwd_complex [cytoplasm]. THRt2r_no_3_fwd_complex_formation, no gene assigned.
- PAS_chr1-1_0030_folding [cell envelope] -> THRt2r_no_3_rvs_complex [cytoplasm]. THRt2r_no_3_rvs_complex_formation, no gene assigned.
- PAS_chr1-1_0030_folding [cell envelope] -> TRPt2r_no_2_fwd_complex [cytoplasm]. TRPt2r_no_2_fwd_complex_formation, no gene assigned.
- PAS_chr1-1_0030_folding [cell envelope] -> TRPt2r_no_2_rvs_complex [cytoplasm]. TRPt2r_no_2_rvs_complex_formation, no gene assigned.
- PAS_chr1-1_0030_folding [cell envelope] -> TYRt2r_no_2_fwd_complex [cytoplasm]. TYRt2r_no_2_fwd_complex_formation, no gene assigned.
- PAS_chr1-1_0030_folding [cell envelope] -> TYRt2r_no_2_rvs_complex [cytoplasm]. TYRt2r_no_2_rvs_complex_formation, no gene assigned.
- PAS_chr1-1_0030_folding [cell envelope] -> VALt2r_no_2_fwd_complex [cytoplasm]. VALt2r_no_2_fwd_complex_formation, no gene assigned.
- PAS_chr1-1_0030_folding [cell envelope] -> VALt2r_no_2_rvs_complex [cytoplasm]. VALt2r_no_2_rvs_complex_formation, no gene assigned.
- H2O [cytoplasm] + PAS_chr1-1_0044_translocate_3 [cytoplasm] -> PAS_chr1-1_0044 [endoplasmic reticulum] + PAS_chr1-1_0044_sp [endoplasmic reticulum]. PAS_chr1-1_0044 Signal peptidase, no gene assigned.
- PAS_chr1-1_0044_sp [endoplasmic reticulum] -> PAS_chr1-1_0044_sp [cytoplasm]. PAS_chr1-1_0044_export sp to cytosol, no gene assigned.
- 8 Ubiquitin_for_Transfer [cytoplasm] + PAS_chr1-1_0044_OG_M1_M9_misf_G5 [endoplasmic reticulum] -> 8 Ubiquitin [cytoplasm] + PAS_chr1-1_0044_OG_M1_M9_misf_G6 [cytoplasm]. PAS chr1-1 0044 OG M1 M9 ERADM sec Sbh1p Sss1p Ssh1p Cdc48p Ubx2p Ufd1p Npl4p complex, no gene assigned.
- PAS_chr1-1_0044_OG_M1_M9_misf_G6 [cytoplasm] -> 2 N-Acetyl-D-glucosamine 1-phosphate [cytoplasm] + 8 D-Mannose [endoplasmic reticulum] + PAS_chr1-1_0044_misfolding [cytoplasm]. PAS chr1-1 0044 OG M1 M9 ERAD sec Dsk2p Rad23p Png1p Uba1p complex, no gene assigned.
- PAS_chr1-1_0044_OG_M1_M8_COP_coated [endoplasmic reticulum] -> PAS_chr1-1_0044_OG_M1_M8_COP_coated [cytoplasm]. PAS_chr1-1_0044_OG_M1_M8_COPII_common_ERGLA_Sec12p_Sar1p_Sec23p_Sec24p_Erv29p COPII formation, no gene assigned.
- H2O [cytoplasm] + GTP [cytoplasm] + PAS_chr1-1_0044_OG_M1_M8_COP_coated [cytoplasm] -> H+ [cytoplasm] + Phosphate [cytoplasm] + GDP [cytoplasm] + PAS_chr1-1_0044_OG_M1_M8 [Golgi]. PAS_chr1-1_0044_OG_M1_M8_COPII_common_ERGLA_Ypt1p_Uso1p_bug1p_Bet3p_Bet5p_Trs20p_Trs23p_Trs31p_Trs33p COPII fusion, no gene assigned.
- 2 H2O [cytoplasm] + 2 GTP [cytoplasm] + PAS_chr1-1_0044_OG_M1_M8_GNG_G4_GOG_G1_mature [Golgi] -> 2 H+ [cytoplasm] + 2 Phosphate [cytoplasm] + 2 GDP [cytoplasm] + PAS_chr1-1_0044_OG_M1_M8_GNG_G4_GOG_G1_mature_COPI_G1 [cytoplasm]. PAS chr1-1 0044 OG M1 M8 GNG G4 GOG G1 mature GLER COPI formation Arf1p Gea2p Rer1p Erd2p Cop1p Sec26p Sec27p Sec21p Ret2p Sec28p Ret3p, no gene assigned.
- PAS_chr1-1_0044_OG_M1_M8_GNG_G4_GOG_G1_mature_COPI_G1 [cytoplasm] -> PAS_chr1-1_0044_mature [endoplasmic reticulum]. PAS chr1-1 0044 OG M1 M8 GNG G4 GOG G1 mature GLER COPI uncoating and fission Rer1p Ret2p Cop1p Sec27p Sec21p Bet1p, no gene assigned.
- PAS_chr1-1_0044_mature [endoplasmic reticulum] -> PAS_chr1-1_0044_folding [endoplasmic reticulum membrane]. PAS_chr1-1_0044_OG_M1_M8_GNG_G4_GOG_G1_mature_GLER3_final demand, no gene assigned.
- PAS_chr1-1_0044_folding [endoplasmic reticulum membrane] -> ACGPID_no_1_fwd_complex [cytoplasm]. ACGPID_no_1_fwd_complex_formation, no gene assigned.
- PAS_chr1-1_0047_peptide [cytoplasm] -> PAS_chr1-1_0047_peptide [mitochondrion]. Importing PAS_chr1-1_0047 into m, no gene assigned.
- PAS_chr1-1_0047_subunit [mitochondrion] -> PAS_chr1-1_0047_subunit [cytoplasm]. export PAS_chr1-1_0047 subunit from m, no gene assigned.
- PAS_chr1-1_0047_subunit [mitochondrion] -> PAS_chr1-1_0047_subunit [cytoplasm]. export PAS_chr1-1_0047 subunit from m, no gene assigned.
- PAS_chr1-1_0050_peptide [cytoplasm] -> PAS_chr1-1_0050_peptide [mitochondrion]. Importing PAS_chr1-1_0050 into m, no gene assigned.
- PAS_chr1-1_0050_subunit [mitochondrion] -> PAS_chr1-1_0050_subunit [cytoplasm]. export PAS_chr1-1_0050 subunit from m, no gene assigned.
- PAS_chr1-1_0050_subunit [mitochondrion] -> PAS_chr1-1_0050_subunit [cytoplasm]. export PAS_chr1-1_0050 subunit from m, no gene assigned.
- 17 H2O [cytoplasm] + 17 ATP [cytoplasm] + PAS_chr1-1_0063_translocate_3 [cytoplasm] -> 17 H+ [cytoplasm] + 17 Phosphate [cytoplasm] + 17 ADP [cytoplasm] + PAS_chr1-1_0063 [endoplasmic reticulum]. PAS_chr1-1_0063_Post_translation_PSTA_sec_BIP_NEFS_complex, no gene assigned.
- H2O [cytoplasm] + PAS_chr1-1_0063_translocate_3 [cytoplasm] -> PAS_chr1-1_0063 [endoplasmic reticulum] + PAS_chr1-1_0063_sp [endoplasmic reticulum]. PAS_chr1-1_0063_Signal peptidase, no gene assigned.
- PAS_chr1-1_0063_sp [endoplasmic reticulum] -> PAS_chr1-1_0063_sp [cytoplasm]. PAS_chr1-1_0063_export sp to cytosol, no gene assigned.
- 8 Ubiquitin_for_Transfer [cytoplasm] + PAS_chr1-1_0063_misf_G5 [endoplasmic reticulum] -> 8 Ubiquitin [cytoplasm] + PAS_chr1-1_0063_misf_G6 [cytoplasm]. PAS_chr1-1_0063_ERADM_sec_Sbh1p_Sss1p_Ssh1p_Cdc48p_Ubx2p_Ufd1p_Npl4p_complex, no gene assigned.
- PAS_chr1-1_0063_COP_coated [endoplasmic reticulum] -> PAS_chr1-1_0063_COP_coated [cytoplasm]. PAS_chr1-1_0063_COPII_common_ERGLA_Sec12p_Sar1p_Sec23p_Sec24p_Erv29p COPII formation, no gene assigned.
- H2O [cytoplasm] + GTP [cytoplasm] + PAS_chr1-1_0063_COP_coated [cytoplasm] -> H+ [cytoplasm] + Phosphate [cytoplasm] + GDP [cytoplasm] + PAS_chr1-1_0063 [Golgi]. PAS_chr1-1_0063_COPII_common_ERGLA_Ypt1p_Uso1p_bug1p_Bet3p_Bet5p_Trs20p_Trs23p_Trs31p_Trs33p COPII fusion, no gene assigned.
- 2 H2O [cytoplasm] + 2 GTP [cytoplasm] + PAS_chr1-1_0063_mature [Golgi] -> 2 H+ [cytoplasm] + 2 Phosphate [cytoplasm] + 2 GDP [cytoplasm] + PAS_chr1-1_0063_mature_COPI_G1 [cytoplasm]. PAS chr1-1 0063 mature GLER COPI formation Arf1p Gea2p Rer1p Erd2p Cop1p Sec26p Sec27p Sec21p Ret2p Sec28p Ret3p, no gene assigned.
- PAS_chr1-1_0063_mature_COPI_G1 [cytoplasm] -> PAS_chr1-1_0063_mature [endoplasmic reticulum]. PAS chr1-1 0063 mature GLER COPI uncoating and fission Rer1p Ret2p Cop1p Sec27p Sec21p Bet1p, no gene assigned.
- PAS_chr1-1_0063_mature [endoplasmic reticulum] -> PAS_chr1-1_0063_folding [endoplasmic reticulum membrane]. PAS_chr1-1_0063_mature_GLER3_final demand, no gene assigned.
- PAS_chr1-1_0063_folding [endoplasmic reticulum membrane] -> NTP10_no_1_fwd_complex [cytoplasm]. NTP10_no_1_fwd_complex_formation, no gene assigned.
- PAS_chr1-1_0063_folding [endoplasmic reticulum membrane] -> NTP5_no_1_fwd_complex [cytoplasm]. NTP5_no_1_fwd_complex_formation, no gene assigned.
- PAS_chr1-1_0063_folding [endoplasmic reticulum membrane] -> NTP7_no_1_fwd_complex [cytoplasm]. NTP7_no_1_fwd_complex_formation, no gene assigned.
- PAS_chr1-1_0063_folding [endoplasmic reticulum membrane] -> NTP9_no_1_fwd_complex [cytoplasm]. NTP9_no_1_fwd_complex_formation, no gene assigned.
- PAS_chr1-1_0063_folding [endoplasmic reticulum membrane] -> NDP11_no_1_fwd_complex [cytoplasm]. NDP11_no_1_fwd_complex_formation, no gene assigned.
- PAS_chr1-1_0063_folding [endoplasmic reticulum membrane] -> NDP10_no_1_fwd_complex [cytoplasm]. NDP10_no_1_fwd_complex_formation, no gene assigned.
- PAS_chr1-1_0063_folding [endoplasmic reticulum membrane] -> NDP12_no_1_fwd_complex [cytoplasm]. NDP12_no_1_fwd_complex_formation, no gene assigned.
- PAS_chr1-1_0063_folding [endoplasmic reticulum membrane] -> NTP4_no_1_fwd_complex [cytoplasm]. NTP4_no_1_fwd_complex_formation, no gene assigned.
- PAS_chr1-1_0063_folding [endoplasmic reticulum membrane] -> ATPH1_no_1_fwd_complex [cytoplasm]. ATPH1_no_1_fwd_complex_formation, no gene assigned.
- PAS_chr1-1_0063_folding [endoplasmic reticulum membrane] -> NDP1_no_1_fwd_complex [cytoplasm]. NDP1_no_1_fwd_complex_formation, no gene assigned.